Methane metabolism - Francisella orientalis LADL 07-285A
KEGG pathway fnl00680
Organism: Francisella orientalis LADL 07-285A (Prokaryotes > Bacteria > other Gammaproteobacteria > Francisella)
Genes are placed on KEGG's reference pathway by orthology. The organism may not use every step.
Class: Metabolism > Energy metabolism

[Serine biosynthesis, glycerate-3P => serine (module M00020, complete in this genome)]
1. 3-Phospho-D-glycerate => 3-Phosphonooxypyruvate. 3-Phospho-D-glycerate + NAD+ <=> 3-Phosphonooxypyruvate + NADH + H+ (R01513, EC 1.1.1.95). Catalysed by D-3-phosphoglycerate dehydrogenase / 2-oxoglutarate reductase: M973_07215.
2. 3-Phosphonooxypyruvate => O-Phospho-L-serine. O-Phospho-L-serine + 2-Oxoglutarate <=> 3-Phosphonooxypyruvate + L-Glutamate (R04173, EC 2.6.1.52). Catalysed by phosphoserine aminotransferase: M973_04935.
3. O-Phospho-L-serine => L-Serine. O-Phospho-L-serine + H2O <=> L-Serine + Orthophosphate (R00582, EC 3.1.3.3). Catalysed by phosphoserine phosphatase: M973_04025.

[Further reactions]
  Glycine => L-Serine. 5,10-Methylenetetrahydrofolate + Glycine + H2O <=> Tetrahydrofolate + L-Serine (R00945, EC 2.1.2.1). Catalysed by glycine hydroxymethyltransferase: M973_07260.
  2-Phospho-D-glycerate <=> Phosphoenolpyruvate. 2-Phospho-D-glycerate <=> Phosphoenolpyruvate + H2O (R00658, EC 4.2.1.11). Catalysed by enolase 1/2/3: eno (M973_03650), eno (M973_06290).
  Oxaloacetate => (S)-Malate. (S)-Malate + NAD+ <=> Oxaloacetate + NADH + H+ (R00342, EC 1.1.1.37). Catalysed by malate dehydrogenase: M973_06150.
  Acetate <=> Acetyl phosphate. ATP + Acetate <=> ADP + Acetyl phosphate (R00315, EC 2.7.2.1). Catalysed by acetate kinase: M973_00915.
  Acetyl phosphate <=> Acetyl-CoA. Acetyl-CoA + Orthophosphate <=> CoA + Acetyl phosphate (R00230, EC 2.3.1.8). Catalysed by phosphate acetyltransferase: M973_00920.
  Acetate <=> Acetyl-CoA. ATP + Acetate + CoA <=> AMP + Diphosphate + Acetyl-CoA (R00235, EC 6.2.1.1). Catalysed by acetyl-CoA synthetase: M973_04750.
  (2R)-3-Sulfolactate => 3-Sulfopyruvate. (2R)-3-Sulfolactate + NAD+ <=> 3-Sulfopyruvate + NADH + H+ (R07136, EC 1.1.1.37). Catalysed by malate dehydrogenase: M973_06150.
  Glycerone phosphate <=> D-Fructose 1,6-bisphosphate. D-Fructose 1,6-bisphosphate <=> Glycerone phosphate + D-Glyceraldehyde 3-phosphate (R01068, EC 4.1.2.13). Catalysed by fructose-bisphosphate aldolase, class II: M973_07640.
  D-Fructose 1,6-bisphosphate => D-Fructose 6-phosphate. D-Fructose 1,6-bisphosphate + H2O <=> D-Fructose 6-phosphate + Orthophosphate (R00762, EC 3.1.3.11). Catalysed by fructose-1,6-bisphosphatase II: glpX (M973_01860).
  L-Serine => 5,10-Methylenetetrahydromethanopterin. L-Serine + 5,6,7,8-Tetrahydromethanopterin <=> 5,10-Methylenetetrahydromethanopterin + Glycine + H2O (R09099, EC 2.1.2.1). Catalysed by glycine hydroxymethyltransferase: M973_07260.
  2-Phospho-D-glycerate <=> 3-Phospho-D-glycerate (R01518, EC 5.4.2.12). Catalysed by 2,3-bisphosphoglycerate-independent phosphoglycerate mutase: M973_03850.

[Modules complete in this genome]
  Serine biosynthesis, glycerate-3P => serine (M00020)
